One subsystem of 1110546.19 (emmamglass/ProbioticsAndWomensHealth), a genome-scale metabolic model of Veillonella tobetsuensis: 7 reactions and 4 genes.
The model file names no subsystems; reactions are grouped by the subsystem or pathway that their identifiers have in BiGG, VMH, KEGG or MetaCyc, so a group may be only a fragment of its pathway.
Gene identifiers with a prefix, such as dia:Dtpsy_1592, appear to be sequence matches in KEGG and can belong to other species.

1. cis-1,3-Dichloropropene chlorohydrolase, EC 3.8.1.5
   cis-1,3-Dichloropropene + H2O <=> cis-3-Chloro-2-propene-1-ol + H+ + Cl-  (cytosol)
   Genes: dia:Dtpsy_1592

2. 1,2-Dichloroethane halidohydrolase, EC 3.8.1.5
   Dutch liquid + H2O <=> 2-Chloroethanol + H+ + Cl-  (cytosol)
   Genes: dia:Dtpsy_1592

3. trans-1,3-Dichloropropene chlorohydrolase, EC 3.8.1.5
   trans-1,3-Dichloropropene + H2O <=> trans-3-Chloro-2-propene-1-ol + H+ + Cl-  (cytosol)
   Genes: dia:Dtpsy_1592

4. cis-3-Chloro-2-propene-1-ol:NAD+ oxidoreductase, EC 1.1.1.1
   NAD + cis-3-Chloro-2-propene-1-ol <=> NADH + H+ + cis-3-Chloroallyl aldehyde  (cytosol)
   Genes: toc:Toce_0214

5. rxn06890, EC 1.2.1.3
   cis-3-Chloroallyl aldehyde + H2O => cis-3-Chloroacrylic acid + 3 H+  (cytosol)
   Genes: vat:B7L28_07005

6. Chloroacetaldehyde:NAD+ oxidoreductase, EC 1.2.1.-, 1.2.1.3
   2-Chloroethanal + H2O + NAD <=> Chloroacetic acid + NADH + 2 H+  (cytosol)
   Genes: vat:B7L28_07005

7. Reduced Ferredoxin:Acetylene Oxidoreductase (Atp-Hydrolysing), EC 1.18.6.1
   Ethyne + H2O + ATP + H+ + Reducedferredoxin <=> Ethylene + ADP + Phosphate + Oxidizedferredoxin  (cytosol)
   Genes: rpe:RPE_3190

Subsystem: Chloroalkane and chloroalkene degradation